One subsystem of EMBL GEMs Providencia stuartii MRSN 2154, a genome-scale metabolic model of Providencia stuartii MRSN 2154: 254 reactions and 6 genes (part 1 of 2).
The model file names no subsystems; reactions are grouped by the subsystem or pathway that their identifiers have in BiGG, VMH, KEGG or MetaCyc, so a group may be only a fragment of its pathway.

- (R)-Propane-1,2-diol [extracellular space] <=> (R)-Propane-1,2-diol [periplasm]. (R)-Propane-1,2-diol transport via diffusion (extracellular to periplasm), encoded by WP_041705239.1.
- (S)-Propane-1,2-diol [extracellular space] <=> (S)-Propane-1,2-diol [periplasm]. (S)-Propane-1,2-diol transport via diffusion (extracellular to periplasm), encoded by WP_041705239.1.
- 2',3'-Cyclic AMP [extracellular space] <=> 2',3'-Cyclic AMP [periplasm]. 23cAMP transport via diffusion (extracellular to periplasm), encoded by WP_041705239.1.
- 2',3'-Cyclic CMP [extracellular space] <=> 2',3'-Cyclic CMP [periplasm]. 23cCMP transport via diffusion (extracellular to periplasm), encoded by WP_041705239.1.
- 2',3'-Cyclic GMP [extracellular space] <=> 2',3'-Cyclic GMP [periplasm]. 23cGMP transport via diffusion (extracellular to periplasm), encoded by WP_041705239.1.
- 2',3'-Cyclic UMP [extracellular space] <=> 2',3'-Cyclic UMP [periplasm]. 23cUMP transport via diffusion (extracellular to periplasm), encoded by WP_041705239.1.
- Meso-2,6-Diaminoheptanedioate [extracellular space] <=> Meso-2,6-Diaminoheptanedioate [periplasm]. Meso-2,6-Diaminoheptanedioate transport via diffusion (extracellular to periplasm), encoded by WP_041705239.1.
- D-Glycerate 2-phosphate [extracellular space] <=> D-Glycerate 2-phosphate [periplasm]. D Glycerate 2 phosphate transport via diffusion extracellular to periplasm, encoded by mak or WP_041705239.1.
- 3,4-Dihydroxyphenylacetaldehyde [extracellular space] <=> 3,4-Dihydroxyphenylacetaldehyde [periplasm]. Dihydroxyphenylacetaldehyde transport via diffusion (extracellular to periplasm), encoded by WP_041705239.1.
- 3'-AMP [extracellular space] <=> 3'-AMP [periplasm]. 3AMP transport via diffusion (extracellular to periplasm), encoded by WP_041705239.1.
- 3'-cmp [extracellular space] <=> 3'-cmp [periplasm]. 3CMP transport via diffusion (extracellular to periplasm), encoded by WP_041705239.1.
- 3'-GMP [extracellular space] <=> 3'-GMP [periplasm]. 3GMP transport via diffusion (extracellular to periplasm), encoded by WP_041705239.1.
- 3 Hydroxyphenylacetic acid [extracellular space] <=> 3 Hydroxyphenylacetic acid [periplasm]. 3 hydroxyphenylacetic acid transport via diffusion extracellular to periplasm, encoded by VQ573_RS09730 or mak or WP_041705239.1.
- 3-Hydroxypropanoate [extracellular space] <=> 3-Hydroxypropanoate [periplasm]. 3-hydroxypropionate transport via diffusion (extracellular to periplasm), encoded by WP_041705239.1.
- L-alanine-D-glutamate-meso-2,6-diaminoheptanedioate [extracellular space] <=> L-alanine-D-glutamate-meso-2,6-diaminoheptanedioate [periplasm]. LalaDgluMdap (tripeptide) transport via diffusion (extracellular to periplasm), encoded by WP_041705239.1.
- 3-Phospho-D-glycerate [extracellular space] <=> 3-Phospho-D-glycerate [periplasm]. 3 Phospho D glycerate transport via diffusion extracellular to periplasm, encoded by mak or WP_041705239.1.
- 3'-UMP [extracellular space] <=> 3'-UMP [periplasm]. 3UMP transport via diffusion (extracellular to periplasm), encoded by WP_041705239.1.
- 4-Hydroxyphenylacetaldehyde [extracellular space] <=> 4-Hydroxyphenylacetaldehyde [periplasm]. 4-hydroxyphenylacetaldehyde transport via diffusion (extracellular to periplasm), encoded by WP_041705239.1.
- L-alanine-D-glutamate-meso-2,6-diaminoheptanedioate-D-alanine [extracellular space] <=> L-alanine-D-glutamate-meso-2,6-diaminoheptanedioate-D-alanine [periplasm]. LalaDgluMdapDala (pentapeptide) transport via diffusion (extracellular to periplasm), encoded by WP_041705239.1.
- 5-Dehydro-D-gluconate [extracellular space] <=> 5-Dehydro-D-gluconate [periplasm]. 5-Dehydro-D-gluconate transport via diffusion (extracellular to periplasm), encoded by WP_041705239.1.
- 4-Aminobutanoate [extracellular space] <=> 4-Aminobutanoate [periplasm]. 4-aminobutyrate transport via diffusion (extracellular to periplasm), encoded by WP_041705239.1.
- Acetoacetate [extracellular space] <=> Acetoacetate [periplasm]. Acetoacetate transport via diffusion (extracellular to periplasm), encoded by WP_041705239.1.
- Acetaldehyde [extracellular space] <=> Acetaldehyde [periplasm]. Acetaldehyde transport via diffusion (extracellular to periplasm), encoded by WP_041705239.1.
- N-Acetyl-D-galactosamine 1-phosphate [extracellular space] <=> N-Acetyl-D-galactosamine 1-phosphate [periplasm]. N-acetyl-D-galactosamine 1-phosphate transport via diffusion (extracellular to periplasm), encoded by WP_041705239.1.
- N-Acetyl-D-glucosamine 1-phosphate [extracellular space] <=> N-Acetyl-D-glucosamine 1-phosphate [periplasm]. N-acetyl-D-glucosamine 1-phosphate transport via diffusion (extracellular to periplasm), encoded by WP_041705239.1.
- N-Acetyl-D-glucosamine [extracellular space] <=> N-Acetyl-D-glucosamine [periplasm]. N-Acetyl-D-glucosamine transport via diffusion (extracellular to periplasm), encoded by WP_041705239.1.
- N-Acetyl-D-mannosamine [extracellular space] <=> N-Acetyl-D-mannosamine [periplasm]. N-acetyl-D-mannosamine transport via diffusion (extracellular to periplasm), encoded by WP_041705239.1.
- N-Acetylmuramate [extracellular space] => N-Acetylmuramate [periplasm]. N-acetylmuramate transport via diffusion (extracellular to periplasm), encoded by WP_041705239.1.
- Cis-Aconitate [extracellular space] <=> Cis-Aconitate [periplasm]. Cisaconitat transport via diffusion extracellular to periplasm, encoded by mak or WP_041705239.1.
- O-Acetyl-L-serine [extracellular space] <=> O-Acetyl-L-serine [periplasm]. O-Acetyl-L-serine transport via diffusion (extracellular to periplasm), encoded by WP_041705239.1.
- Acetate [extracellular space] <=> Acetate [periplasm]. Acetate transport via diffusion (extracellular to periplasm), encoded by WP_041705239.1.
- Adenine [extracellular space] <=> Adenine [periplasm]. Adenine transport via diffusion (extracellular to periplasm), encoded by WP_041705239.1.
- Agmatine [extracellular space] <=> Agmatine [periplasm]. Agmatine transport via diffusion (extracellular to periplasm), encoded by WP_041705239.1.
- 2-Oxoglutarate [extracellular space] <=> 2-Oxoglutarate [periplasm]. Alpha-ketoglutarate transport via diffusion (extracellular to periplasm), encoded by WP_041705239.1.
- D-Alanyl-D-alanine [extracellular space] <=> D-Alanyl-D-alanine [periplasm]. D-alanyl-D-alanine (DalaDala) transport via diffusion (extracellular to periplasm), encoded by WP_041705239.1.
- L-Alanine [extracellular space] <=> L-Alanine [periplasm]. L-alanine transport via diffusion (extracellular to periplasm), encoded by WP_041705239.1.
- Allantoin [extracellular space] <=> Allantoin [periplasm]. Allantoin transport via diffusion (extracellular to periplasm), encoded by WP_041705239.1.
- AMP [extracellular space] <=> AMP [periplasm]. AMP transport via diffusion (extracellular to periplasm), encoded by WP_041705239.1.
- N-Acetyl-D-glucosamine(anhydrous)N-Acetylmuramic acid [extracellular space] <=> N-Acetyl-D-glucosamine(anhydrous)N-Acetylmuramic acid [periplasm]. GlcNAc-anhMurNAc transport via diffusion (extracellular to periplasm), encoded by WP_041705239.1.
- L-Arabinose [extracellular space] <=> L-Arabinose [periplasm]. L-arabinose transport via diffusion (extracellular to periplasm), encoded by WP_041705239.1.
- L-Arginine [extracellular space] <=> L-Arginine [periplasm]. L-arginine transport via diffusion (extracellular to periplasm), encoded by WP_014656900.1 or WP_041705239.1.
- L-Asparagine [extracellular space] <=> L-Asparagine [periplasm]. L-asparagine transport via diffusion (extracellular to periplasm), encoded by WP_041705239.1.
- Arsenite [extracellular space] <=> Arsenite [periplasm]. Arsenite transport via diffusion (extracellular to periplasm), encoded by WP_041705239.1.
- L-Aspartate [extracellular space] <=> L-Aspartate [periplasm]. L-aspartate transport via diffusion (extracellular to periplasm), encoded by WP_041705239.1.
- Beta-Alanine [extracellular space] <=> Beta-Alanine [periplasm]. Beta-alanine transport via diffusion (extracellular to periplasm), encoded by WP_041705239.1.
- Butanesulfonate [extracellular space] <=> Butanesulfonate [periplasm]. Butanesulfonate transport via diffusion (extracellular to periplasm), encoded by WP_041705239.1.
- Butyrate (n-C4:0) [extracellular space] <=> Butyrate (n-C4:0) [periplasm]. Butyrate transport via diffusion (extracellular to periplasm), encoded by WP_041705239.1.
- Calcium [extracellular space] <=> Calcium [periplasm]. Calcium (Ca+2) transport via diffusion (extracellular to periplasm) (EC 3.6.3.8), encoded by WP_041705239.1.
- Cadmium [extracellular space] <=> Cadmium [periplasm]. Cadmium (Cd+2) transport via diffusion (extracellular to periplasm), encoded by WP_041705239.1.
- Cys-Gly [extracellular space] <=> Cys-Gly [periplasm]. L-Cysteinylglycine transport via diffusion (extracellular to periplasm), encoded by WP_041705239.1.
- Choline [extracellular space] <=> Choline [periplasm]. Choline transport via diffusion (extracellular to periplasm), encoded by WP_041705239.1.
- N,N'-diacetylchitobiose [extracellular space] <=> N,N'-diacetylchitobiose [periplasm]. Chitobiose transport via diffusion (extracellular to periplasm), encoded by WP_041705239.1.
- Citrate [extracellular space] <=> Citrate [periplasm]. Citrate transport via diffusion (extracellular to periplasm), encoded by WP_041705239.1.
- Cellobiose [extracellular space] <=> Cellobiose [periplasm]. Cellobiose transport transport via diffusion extracellular to periplasm, encoded by VQ573_RS09730 or mak or WP_041705239.1.
- Cellobiose [periplasm] => Cellobiose [cytosol]. Cellobiose transport via permease, no gene assigned.
- Chloride [extracellular space] <=> Chloride [periplasm]. Chloride (Cl-1) transport via diffusion (extracellular to periplasm), encoded by WP_041705239.1.
- CMP [extracellular space] <=> CMP [periplasm]. CMP transport via diffusion (extracellular to periplasm), encoded by WP_041705239.1.
- Chloramphenicol [extracellular space] <=> Chloramphenicol [periplasm]. Chloramphenicol transport via diffusion (extracellular to periplasm), encoded by WP_041705239.1.
- CO2 [extracellular space] <=> CO2 [periplasm]. CO2 transport via diffusion (extracellular to periplasm), encoded by WP_041705239.1.
- Co2+ [extracellular space] <=> Co2+ [periplasm]. Cobalt (Co+2) transport via diffusion (extracellular to periplasm), encoded by WP_041705239.1.
- L-Carnitine [extracellular space] <=> L-Carnitine [periplasm]. L-carnitine transport via diffusion (extracellular to periplasm), encoded by WP_041705239.1.
- Cytosine [extracellular space] <=> Cytosine [periplasm]. Cytosine transport via diffusion (extracellular to periplasm), encoded by WP_041705239.1.
- Cu2+ [extracellular space] <=> Cu2+ [periplasm]. Copper (Cu+2) transport via diffusion (extracellular to periplasm), encoded by WP_041705239.1.
- Cu+ [extracellular space] <=> Cu+ [periplasm]. Copper (Cu+1) transport via diffusion (extracellular to periplasm), encoded by WP_041705239.1.
- Hydrogen cyanide [extracellular space] <=> Hydrogen cyanide [periplasm]. Cyanide transport via diffusion (extracellular to periplasm), encoded by WP_041705239.1.
- Cyanate [extracellular space] <=> Cyanate [periplasm]. Cyanate transport via diffusion (extracellular to periplasm), encoded by WP_041705239.1.
- D-Cysteine [extracellular space] <=> D-Cysteine [periplasm]. D-cysteine transport via diffusion (extracellular to periplasm), encoded by WP_041705239.1.
- L-Cysteine [extracellular space] <=> L-Cysteine [periplasm]. L-cysteine transport via diffusion (extracellular to periplasm), encoded by WP_041705239.1.
- Cytidine [extracellular space] <=> Cytidine [periplasm]. Cytidine transport via diffusion (extracellular to periplasm), encoded by WP_041705239.1.
- D-Alanine [extracellular space] <=> D-Alanine [periplasm]. D-Alanine transport via diffusion (extracellular to periplasm), encoded by WP_041705239.1.
- DAMP [extracellular space] <=> DAMP [periplasm]. DAMP transport via diffusion (extracellular to periplasm), encoded by WP_041705239.1.
- D Arabinose [extracellular space] <=> D Arabinose [periplasm]. D-arabinose transport via diffusion (extracellular to periplasm), encoded by VQ573_RS09730 or mak or WP_041705239.1.
- Decanoate (n-C10:0) [extracellular space] <=> Decanoate (n-C10:0) [periplasm]. Decanoate transport via diffusion (extracellular to periplasm), encoded by WP_041705239.1.
- DCMP [extracellular space] <=> DCMP [periplasm]. DCMP transport via diffusion (extracellular to periplasm), encoded by WP_041705239.1.
- 2-Dehydro-3-deoxy-D-gluconate [extracellular space] <=> 2-Dehydro-3-deoxy-D-gluconate [periplasm]. 2-dehydro-3-deoxy-D-gluconate transport via diffusion (extracellular to periplasm), encoded by WP_041705239.1.
- DGMP [extracellular space] <=> DGMP [periplasm]. DGMP transport via diffusion (extracellular to periplasm), encoded by WP_041705239.1.
- Deoxyguanosine [extracellular space] <=> Deoxyguanosine [periplasm]. Deoxyguanosine transport via diffusion (extracellular to periplasm), encoded by WP_041705239.1.
- Dihydroxyacetone [extracellular space] <=> Dihydroxyacetone [periplasm]. Dihydroxyacetone transport via diffusion (extracellular to periplasm), encoded by WP_041705239.1.
- DIMP [extracellular space] <=> DIMP [periplasm]. DIMP transport via diffusion (extracellular to periplasm), encoded by WP_041705239.1.
- Deoxyinosine [extracellular space] <=> Deoxyinosine [periplasm]. Deoxyinosine transport via diffusion (extracellular to periplasm), encoded by WP_041705239.1.
- D-Lactate [extracellular space] <=> D-Lactate [periplasm]. D-lactate transport via diffusion (extracellular to periplasm), encoded by WP_041705239.1.
- Dimethyl sulfoxide [extracellular space] <=> Dimethyl sulfoxide [periplasm]. Dimethyl sulfoxide transport via diffusion (extracellular to periplasm), encoded by WP_041705239.1.
- Dimethyl sulfide [extracellular space] <=> Dimethyl sulfide [periplasm]. Dimethyl sulfide transport via diffusion (extracellular to periplasm), encoded by WP_041705239.1.
- Dopamine [extracellular space] <=> Dopamine [periplasm]. Dopamine transport via diffusion (extracellular to periplasm), encoded by WP_041705239.1.
- Doxorubicin [extracellular space] <=> Doxorubicin [periplasm]. Doxorubicin transport via diffusion (extracellular to periplasm), encoded by WP_041705239.1.
- Deoxyribose [extracellular space] <=> Deoxyribose [periplasm]. Deoxyribose transport via diffusion extracellular to periplasm, encoded by mak or WP_041705239.1.
- D-Serine [extracellular space] <=> D-Serine [periplasm]. D-serine transport via diffusion (extracellular to periplasm), encoded by WP_041705239.1.
- DTMP [extracellular space] <=> DTMP [periplasm]. DTMP transport via diffusion (extracellular to periplasm), encoded by WP_041705239.1.
- DUMP [extracellular space] <=> DUMP [periplasm]. DUMP transport via diffusion (extracellular to periplasm), encoded by WP_041705239.1.
- Ethanolamine [extracellular space] <=> Ethanolamine [periplasm]. Ethanolamine transport via diffusion (extracellular), encoded by WP_041705239.1.
- Ethanesulfonate [extracellular space] <=> Ethanesulfonate [periplasm]. Ethanesulfonate transport via diffusion (extracellular to periplasm), encoded by WP_041705239.1.
- Ethanol [extracellular space] <=> Ethanol [periplasm]. Ethanol transport via diffusion (extracellular to periplasm), encoded by WP_041705239.1.
- D-Fructose 6-phosphate [extracellular space] <=> D-Fructose 6-phosphate [periplasm]. Fructose 6-phosphate transport via diffusion (extracellular to periplasm), encoded by WP_041705239.1.
- Formaldehyde [extracellular space] <=> Formaldehyde [periplasm]. Formaldehyde transport via diffusion (extracellular to periplasm), encoded by WP_041705239.1.
- Fe2+ [extracellular space] <=> Fe2+ [periplasm]. Iron (II) transport via diffusion (extracellular to periplasm), encoded by WP_041705239.1.
- Fe3+ [extracellular space] <=> Fe3+ [periplasm]. Iron (III) transport via diffusion (extracellular to periplasm), encoded by WP_041705239.1.
- Formamide [extracellular space] <=> Formamide [periplasm]. Formamide transport via diffusion extracellular to periplasm, encoded by mak or WP_041705239.1.
- Formate [extracellular space] <=> Formate [periplasm]. Formate transport via diffusion (extracellular to periplasm), encoded by WP_041705239.1.
- D-Fructose [extracellular space] <=> D-Fructose [periplasm]. D-fructose transport via diffusion (extracellular to periplasm), encoded by WP_041705239.1.
- D-Fructuronate [extracellular space] <=> D-Fructuronate [periplasm]. D-fructuronate transport via diffusion (extracellular), encoded by WP_041705239.1.
- L-Fucose [extracellular space] <=> L-Fucose [periplasm]. L-fucose transport via diffusion (extracellular to periplasm), encoded by WP_041705239.1.
- Fumarate [extracellular space] <=> Fumarate [periplasm]. Fumarate transport via diffusion (extracellular to periplasm), encoded by WP_041705239.1.
- Fusidic acid [extracellular space] <=> Fusidic acid [periplasm]. Fusidic acid transport via diffusion (extracellular to periplasm), encoded by WP_041705239.1.
- D-Glucose 1-phosphate [extracellular space] <=> D-Glucose 1-phosphate [periplasm]. D-glucose 1-phosphate transport via diffusion, encoded by WP_041705239.1.
- Sn-Glycero-3-phosphocholine [extracellular space] <=> Sn-Glycero-3-phosphocholine [periplasm]. Glycero-3-phosphocholine transport via diffusion (extracellular to periplasm), encoded by WP_041705239.1.
- Sn-Glycero-3-phosphoethanolamine [extracellular space] <=> Sn-Glycero-3-phosphoethanolamine [periplasm]. Glycero-3-phosphoethanolamine transport via diffusion (extracellular to periplasm), encoded by WP_041705239.1.
- Glycerophosphoglycerol [extracellular space] <=> Glycerophosphoglycerol [periplasm]. Glycerophoglycerol transport via diffusion (extracellular to periplasm), encoded by WP_041705239.1.
- Sn-Glycero-3-phospho-1-inositol [extracellular space] <=> Sn-Glycero-3-phospho-1-inositol [periplasm]. Glycero-3-phospho-1-inositol transport via diffusion (extracellular to periplasm), encoded by WP_041705239.1.
- Glycerophosphoserine [extracellular space] <=> Glycerophosphoserine [periplasm]. Glycerophosphserine transport via diffusion (extracellular to periplasm), encoded by WP_041705239.1.
- D-Glucose 6-phosphate [extracellular space] <=> D-Glucose 6-phosphate [periplasm]. Glucose 6-phosphate transport via diffusion (extracellular to periplasm), encoded by WP_041705239.1.
- Alpha-D-Galactose 1-phosphate [extracellular space] <=> Alpha-D-Galactose 1-phosphate [periplasm]. D-galactose 1-phosphate transport via diffusion (extracellular to periplasm), encoded by WP_041705239.1.
- Beta D-Galactose [extracellular space] <=> Beta D-Galactose [periplasm]. Beta D-galactose transport via diffusion (extracellular to periplasm), encoded by WP_041705239.1.
- L-Galactonate [extracellular space] <=> L-Galactonate [periplasm]. L-galactonate transport via diffusion (extracellular to periplasm), encoded by WP_041705239.1.
- D-Galactonate [extracellular space] <=> D-Galactonate [periplasm]. D-galactonate transport via diffusion (extracellular to periplasm), encoded by WP_041705239.1.
- D-Galactose [extracellular space] <=> D-Galactose [periplasm]. D-galactose transport via diffusion (extracellular to periplasm), encoded by WP_041705239.1.
- Galactitol [extracellular space] <=> Galactitol [periplasm]. Galactitol transport via diffusion (extracellular to periplasm), encoded by WP_041705239.1.
- D-Galacturonate [extracellular space] <=> D-Galacturonate [periplasm]. D-galacturonate transport via diffusion (extracellular to periplasm), encoded by WP_041705239.1.
- D-Glucosamine 6-phosphate [extracellular space] <=> D-Glucosamine 6-phosphate [periplasm]. D-glucosamine 6-phosphate transport via diffusion (extracellular to periplasm), encoded by WP_041705239.1.
- D-Glucosamine [extracellular space] <=> D-Glucosamine [periplasm]. D-glucosamine transport via diffusion (extracellular to periplasm), encoded by WP_041705239.1.
- GDP [extracellular space] <=> GDP [periplasm]. GDP transport via diffusion (extracellular to periplasm), encoded by WP_041705239.1.
- D-Gluconate [extracellular space] <=> D-Gluconate [periplasm]. D-gluconate transport via diffusion (extracellular to periplasm), encoded by WP_041705239.1.
- D-Glucarate [extracellular space] <=> D-Glucarate [periplasm]. D-glucarate transport via diffusion (extracellular to periplasm), encoded by WP_041705239.1.
- D-Glucose [extracellular space] <=> D-Glucose [periplasm]. Glucose transport via diffusion (extracellular to periplasm), encoded by WP_041705239.1.
- D-Glucuronate 1-phosphate [extracellular space] <=> D-Glucuronate 1-phosphate [periplasm]. D-glucuronate 1-phosphate transport via diffusion (extracellular to periplasm), encoded by WP_041705239.1.

Subsystem: Transport, Outer Membrane Porin